# Cardiolipin Biosynthesis CL(i-14:0/a-13:0/a-13:0/i-18:0)[rac] (SMP0409294)

Organism: Mus musculus
Category: Metabolite Pathway / Metabolic

## Summary
Cardiolipin (CL) is an important component of the inner mitochondrial membrane where it constitutes about 20% of the total lipid composition. It is essential for the optimal function of numerous enzymes that are involved in mitochondrial energy metabolism (Wikipedia). Cardiolipin biosynthesis occurs mainly in the mitochondria, but there also exists an alternative synthesis route for CDP-diacylglycerol that takes place in the endoplasmic reticulum. This second route may supplement this pathway. All membrane-localized enzymes are coloured dark green in the image. First, dihydroxyacetone phosphate (or glycerone phosphate) from glycolysis is used by the cytosolic enzyme glycerol-3-phosphate dehydrogenase [NAD(+)] to synthesize sn-glycerol 3-phosphate. Second, the mitochondrial outer membrane enzyme glycerol-3-phosphate acyltransferase esterifies an acyl-group to the sn-1 position of sn-glycerol 3-phosphate to form 1-acyl-sn-glycerol 3-phosphate (lysophosphatidic acid or LPA). Third, the enzyme 1-acyl-sn-glycerol-3-phosphate acyltransferase converts LPA into phosphatidic acid (PA or 1,2-diacyl-sn-glycerol 3-phosphate) by esterifying an acyl-group to the sn-2 position of the glycerol backbone. PA is then transferred to the inner mitochondrial membrane to continue cardiolipin synthesis. Fourth, magnesium-dependent phosphatidate cytidylyltransferase catalyzes the conversion of PA into CDP-diacylglycerol. Fifth, CDP-diacylglycerol--glycerol-3-phosphate 3-phosphatidyltransferase synthesizes phosphatidylglycerophosphate (PGP). Sixth, phosphatidylglycerophosphatase and protein-tyrosine phosphatase dephosphorylates PGP to form phosphatidylglycerol (PG). Last, cardiolipin synthase catalyzes the synthesis of cardiolipin by transferring a phosphatidyl group from a second CDP-diacylglycerol to PG. It requires a divalent metal cation cofactor.

## Proteins
Glycerol-3-phosphate dehydrogenase [NAD(+)], cytoplasmic (Gpd1, P13707); Glycerol-3-phosphate dehydrogenase [NAD(+)], cytoplasmic (Gpd1, Q5DTS5); 1-Acyl-sn-glycerol-3-phosphate acyltransferase epsilon (Agpat5, Q9D1E8); 1-acyl-sn-glycerol-3-phosphate acyltransferase epsilon (Agpat5, Q8CGN6); Phosphatidate cytidylyltransferase 2 (Cds2, Q99L43); Phosphatidate cytidylyltransferase 2 (Cds2, Q6NSU1); CDP-diacylglycerol--glycerol-3-phosphate 3-phosphatidyltransferase, mitochondrial (Pgs1, Q8BHF7); CDP-diacylglycerol--glycerol-3-phosphate 3-phosphatidyltransferase, mitochondrial (Pgs1, Q8R4R7); Phosphatidylglycerophosphatase and protein-tyrosine phosphatase 1 (Ptpmt1, Q66GT5); Phosphatidylglycerophosphatase and protein-tyrosine phosphatase 1 (Ptpmt1, Q9D622); Glycerol-3-phosphate acyltransferase; Cardiolipin synthase

## Genes in the diagram
Gpam, Crls1

## Metabolites
Anteisotridecanoyl-CoA; CDP-DG(a-13:0/i-18:0); CDP-DG(i-14:0/a-13:0); Coenzyme A; Cytidine monophosphate; Cytidine triphosphate; Dihydroxyacetone phosphate; Glycerol 3-phosphate; Hydrogen Ion; Isotetradecanoyl-CoA; LysoPA(i-14:0/0:0); NAD; NADH; PA(i-14:0/a-13:0); PG(16:0/16:0); PGP(i-14:0/a-13:0); Phosphate; Pyrophosphate; Water

## Reactions among these elements
1. Dihydroxyacetone phosphate + NADH => Glycerol 3-phosphate + NAD; catalyst: Glycerol-3-phosphate dehydrogenase [NAD(+)], cytoplasmic (Gpd1)
2. Isotetradecanoyl-CoA + Glycerol 3-phosphate => Coenzyme A + LysoPA(i-14:0/0:0); catalyst: Glycerol-3-phosphate acyltransferase
3. LysoPA(i-14:0/0:0) + Anteisotridecanoyl-CoA => PA(i-14:0/a-13:0) + Coenzyme A; catalyst: 1-Acyl-sn-glycerol-3-phosphate acyltransferase epsilon
4. Cytidine triphosphate + PA(i-14:0/a-13:0) => Pyrophosphate + CDP-DG(i-14:0/a-13:0); catalyst: Phosphatidate cytidylyltransferase 2
5. CDP-DG(i-14:0/a-13:0) + Glycerol 3-phosphate => PGP(i-14:0/a-13:0) + Cytidine monophosphate; catalyst: CDP-diacylglycerol--glycerol-3-phosphate 3-phosphatidyltransferase, mitochondrial

## References
PMID 3027100, PMID 3755721, PMID 3015943, PMID 1721057, PMID 16682971, PMID 16141072